edd-s34l368t13-arcA-1L (JBEI/edd): genome-scale metabolic model of Escherichia coli str. K-12 substr. MG1655
File edd-s34l368t13-arcA-1L.sbml in the GitHub repository JBEI/edd.
LCMS:val-L M-0 0(0.02) 0(0.02) 0(0.02) 0(0.02) 0(0.02) 0(0.02) - - - - - - -
LCMS:s7p M-0 0(0.02) 0(0.02) 0(0.02) 0(0.02) 0(0.02) 0(0.02) 0(0.02) 0(0.02) - - - - -
LCMS:akg M-0 0(0.02) 0(0.02) 0(0.02) 0(0.02) 0(0.02) 0(0.02) - - - - - - -
LCMS:phe-L M-0 1707106(0.02) 2654082(0.02) 2615105(0.02) 1902391(0.02) 1534013(0.02) 1153950(0.02) 555058(0.02) 354915(0.02) 132033(0.02) 65676(0.02) - - -
LCMS:malcoa M-0 0(0.02) 0(0.02) 0(0.02) 0(0.02) 0(0.02) 0(0.02) 0(0.02) 0(0.02) 0(0.02) 0(0.02) 0(0.02) 0(0.02) 0(0.02)
LCMS:cit M-0 1738319(0.02) 2684612(0.02) 2746328(0.02) 2254984(0.02) 2129079(0.02) 553325(0.02) 180417(0.02) - - - - - -
LCMS:glu-L M-0 23861936(0.02) 56658111(0.02) 68500022(0.02) 47669301(0.02) 21351731(0.02) 3306600(0.02) - - - - - - -
LCMS:g6p M-0 0(0.02) 0(0.02) 0(0.02) 0(0.02) 0(0.02) 0(0.02) 0(0.02) - - - - - -

The model has 2583 reactions, 1805 metabolites and 1366 genes. Metabolites by compartment: cytoplasm 1039, periplasm 442, extracellular 324.

Subsystems (reactions, genes):
- Transport, Inner Membrane: 332, 248
- Exchange and demand reactions: 330, 0
- Transport, Outer Membrane Porin: 270, 7
- Glycerophospholipid Metabolism: 246, 24
- Cofactor and Prosthetic Group Biosynthesis: 219, 179
- Alternate Carbon Metabolism: 195, 178
- Nucleotide Salvage Pathway: 140, 78
- Cell Envelope Biosynthesis: 134, 53
- Inorganic Ion Transport and Metabolism: 112, 82
- Lipopolysaccharide Biosynthesis / Recycling: 71, 56
- Oxidative Phosphorylation: 52, 99
- Transport, Outer Membrane: 46, 24
- Membrane Lipid Metabolism: 41, 15
- Arginine and Proline Metabolism: 40, 41
- Murein Recycling: 38, 29
- Unassigned: 27, 34
- Purine and Pyrimidine Biosynthesis: 25, 22
- Tyrosine, Tryptophan, and Phenylalanine Metabolism: 23, 24
- tRNA Charging: 22, 24
- Glycolysis/Gluconeogenesis: 22, 33
- Threonine and Lysine Metabolism: 19, 20
- Valine, Leucine, and Isoleucine Metabolism: 16, 15
- Methionine Metabolism: 15, 15
- Murein Biosynthesis: 15, 10
- Citric Acid Cycle: 14, 22
- Glycine and Serine Metabolism: 14, 15
- Nitrogen Metabolism: 13, 16
- Cysteine Metabolism: 13, 25
- Pentose Phosphate Pathway: 12, 15
- Pyruvate Metabolism: 10, 39
- Histidine Metabolism: 10, 9
- Methylglyoxal Metabolism: 9, 8
- Alanine and Aspartate Metabolism: 9, 12
- Folate Metabolism: 9, 10
- Anaplerotic Reactions: 8, 10
- Glutamate Metabolism: 6, 11
- Glyoxylate Metabolism: 4, 4
- Reactions with no subsystem: 2, 0

Biomass reaction E. coli biomass objective function (iJO1366) - WT - with 53.95 GAM estimate: 0.000223 10-Formyltetrahydrofolate [cytoplasm] + 0.000223 2-Demethylmenaquinol 8 [cytoplasm] + 2.5e-05 [2Fe-2S] iron-sulfur cluster [cytoplasm] + 0.000248 [4Fe-4S] iron-sulfur cluster [cytoplasm] + 0.000223 5-Methyltetrahydrofolate [cytoplasm] + 0.000279 Acetyl-CoA [cytoplasm] + 0.000223 Adenosylcobalamin [cytoplasm] + 0.499149 L-Alanine [cytoplasm] + 0.000223 S-Adenosyl-L-methionine [cytoplasm] + 0.28742 L-Arginine [cytoplasm] + 0.234232 L-Asparagine [cytoplasm] + 0.234232 L-Aspartate [cytoplasm] + 54.12 ATP [cytoplasm] + 0.000116 bis-molybdopterin guanine dinucleotide [cytoplasm] + 2e-06 Biotin [cytoplasm] + 0.004952 Calcium [cytoplasm] + 0.000223 chorismate [cytoplasm] + 0.004952 Chloride [cytoplasm] + 0.000168 Coenzyme A [cytoplasm] + 2.4e-05 Co2+ [cytoplasm] + 0.129799 CTP [cytoplasm] + 0.000674 Cu2+ [cytoplasm] + 0.088988 L-Cysteine [cytoplasm] + 0.024805 dATP [cytoplasm] + 0.025612 dCTP [cytoplasm] + 0.025612 dGTP [cytoplasm] + 0.024805 dTTP [cytoplasm] + 0.000223 Enterochelin [cytoplasm] + 0.000223 Flavin adenine dinucleotide oxidized [cytoplasm] + 0.006388 Fe2+ [cytoplasm] + 0.007428 Fe3+ [cytoplasm] + 0.255712 L-Glutamine [cytoplasm] + 0.255712 L-Glutamate [cytoplasm] + 0.595297 Glycine [cytoplasm] + 0.154187 Glycogen [cytoplasm] + 0.000223 Reduced glutathione [cytoplasm] + 0.209121 GTP [cytoplasm] + 48.7529 H2O [cytoplasm] + 0.000223 Heme O [cytoplasm] + 0.092056 L-Histidine [cytoplasm] + 0.282306 L-Isoleucine [cytoplasm] + 0.18569 potassium [cytoplasm] + 0.437778 L-Leucine [cytoplasm] + 3e-06 lipoate (protein bound) [cytoplasm] + 0.333448 L-Lysine [cytoplasm] + 3.1e-05 Malonyl-CoA [cytoplasm] + 0.149336 L-Methionine [cytoplasm] + 0.008253 magnesium [cytoplasm] + 0.000223 5,10-Methylenetetrahydrofolate [cytoplasm] + 0.000658 Mn2+ [cytoplasm] + 7e-06 Molybdate [cytoplasm] + 7e-06 molybdopterin cytosine dinucleotide [cytoplasm] + 7e-06 molybdopterin guanine dinucleotide [cytoplasm] + 0.000223 Menaquinol 8 [cytoplasm] + 0.001787 Nicotinamide adenine dinucleotide [cytoplasm] + 4.5e-05 Nicotinamide adenine dinucleotide - reduced [cytoplasm] + 0.000112 Nicotinamide adenine dinucleotide phosphate [cytoplasm] + 0.000335 Nicotinamide adenine dinucleotide phosphate - reduced [cytoplasm] + 0.012379 Ammonium [cytoplasm] + 0.000307 nickel [cytoplasm] + 0.012366 phosphatidylethanolamine (dihexadecanoyl, n-C16:0) [cytoplasm] + 0.009618 phosphatidylethanolamine (dihexadec-9enoyl, n-C16:1) [cytoplasm] + 0.004957 phosphatidylethanolamine (dioctadec-11-enoyl, n-C18:1) [cytoplasm] + 0.005707 Phosphatidylglycerol (dihexadecanoyl, n-C16:0) [cytoplasm] + 0.004439 Phosphatidylglycerol (dihexadec-9-enoyl, n-C16:1) [cytoplasm] + 0.002288 Phosphatidylglycerol (dioctadec-11-enoyl, n-C18:1) [cytoplasm] + 0.180021 L-Phenylalanine [cytoplasm] + 0.000223 Protoheme [cytoplasm] + 0.214798 L-Proline [cytoplasm] + 0.03327 Putrescine [cytoplasm] + 0.000223 Pyridoxal 5'-phosphate [cytoplasm] + 0.000223 Ubiquinol-8 [cytoplasm] + 0.000223 Riboflavin [cytoplasm] + 0.209684 L-Serine [cytoplasm] + 0.000223 Siroheme [cytoplasm] + 0.004126 Sulfate [cytoplasm] + 0.006744 Spermidine [cytoplasm] + 9.8e-05 Succinyl-CoA [cytoplasm] + 0.000223 5,6,7,8-Tetrahydrofolate [cytoplasm] + 0.000223 Thiamine diphosphate [cytoplasm] + 0.246506 L-Threonine [cytoplasm] + 0.055234 L-Tryptophan [cytoplasm] + 0.133993 L-Tyrosine [cytoplasm] + 5.5e-05 Undecaprenyl diphosphate [cytoplasm] + 0.140101 UTP [cytoplasm] + 0.411184 L-Valine [cytoplasm] + 0.000324 Zinc [cytoplasm] + 0.008151 core oligosaccharide lipid A [extracellular] + 0.002944 cardiolipin (tetrahexadecanoyl, n-C16:0) [periplasm] + 0.00229 cardiolipin (tetrahexadec-9-enoyl, n-C16:1) [periplasm] + 0.00118 cardiolipin (tetraoctadec-11-enoyl, n-C18:1) [periplasm] + 0.001345 two linked disacharide tripeptide murein units (uncrosslinked, middle of chain) [periplasm] + 0.000605 two disacharide linked murein units, tripeptide crosslinked tetrapeptide (A2pm->D-ala) (middle of chain) [periplasm] + 0.005381 two linked disacharide tetrapeptide murein units (uncrosslinked, middle of chain) [periplasm] + 0.005448 two disacharide linked murein units, tetrapeptide corsslinked tetrapeptide (A2pm->D-ala) (middle of chain) [periplasm] + 0.000673 three disacharide linked murein units (tetrapeptide crosslinked tetrapeptide (A2pm->D-ala) & tetrapeptide corsslinked tetrapeptide (A2pm->D-ala)) (middle of chain) [periplasm] + 0.031798 phosphatidylethanolamine (dihexadecanoyl, n-C16:0) [periplasm] + 0.024732 phosphatidylethanolamine (dihexadec-9enoyl, n-C16:1) [periplasm] + 0.012747 phosphatidylethanolamine (dioctadec-11-enoyl, n-C18:1) [periplasm] + 0.004892 Phosphatidylglycerol (dihexadecanoyl, n-C16:0) [periplasm] + 0.003805 Phosphatidylglycerol (dihexadec-9-enoyl, n-C16:1) [periplasm] + 0.001961 Phosphatidylglycerol (dioctadec-11-enoyl, n-C18:1) [periplasm] => 53.95 ADP [cytoplasm] + 53.95 H+ [cytoplasm] + 53.9459 Phosphate [cytoplasm] + 0.749831 Diphosphate [cytoplasm]

Biomass reaction E. coli biomass objective function (iJO1366) - core - with 53.95 GAM estimate: 0.000223 10-Formyltetrahydrofolate [cytoplasm] + 2.6e-05 [2Fe-2S] iron-sulfur cluster [cytoplasm] + 0.000223 2-Octaprenyl-6-hydroxyphenol [cytoplasm] + 0.00026 [4Fe-4S] iron-sulfur cluster [cytoplasm] + 0.513689 L-Alanine [cytoplasm] + 0.000223 S-Adenosyl-L-methionine [cytoplasm] + 0.295792 L-Arginine [cytoplasm] + 0.241055 L-Asparagine [cytoplasm] + 0.241055 L-Aspartate [cytoplasm] + 54.1248 ATP [cytoplasm] + 0.000122 bis-molybdopterin guanine dinucleotide [cytoplasm] + 2e-06 Biotin [cytoplasm] + 0.005205 Calcium [cytoplasm] + 0.005205 Chloride [cytoplasm] + 0.000576 Coenzyme A [cytoplasm] + 2.5e-05 Co2+ [cytoplasm] + 0.133508 CTP [cytoplasm] + 0.000709 Cu2+ [cytoplasm] + 0.09158 L-Cysteine [cytoplasm] + 0.026166 dATP [cytoplasm] + 0.027017 dCTP [cytoplasm] + 0.027017 dGTP [cytoplasm] + 0.026166 dTTP [cytoplasm] + 0.000223 Flavin adenine dinucleotide oxidized [cytoplasm] + 0.006715 Fe2+ [cytoplasm] + 0.007808 Fe3+ [cytoplasm] + 0.26316 L-Glutamine [cytoplasm] + 0.26316 L-Glutamate [cytoplasm] + 0.612638 Glycine [cytoplasm] + 0.215096 GTP [cytoplasm] + 48.6015 H2O [cytoplasm] + 0.094738 L-Histidine [cytoplasm] + 0.290529 L-Isoleucine [cytoplasm] + 0.195193 potassium [cytoplasm] + 0.450531 L-Leucine [cytoplasm] + 0.343161 L-Lysine [cytoplasm] + 0.153686 L-Methionine [cytoplasm] + 0.008675 magnesium [cytoplasm] + 0.000223 5,10-Methylenetetrahydrofolate [cytoplasm] + 0.000691 Mn2+ [cytoplasm] + 7e-06 Molybdate [cytoplasm] + 0.001831 Nicotinamide adenine dinucleotide [cytoplasm] + 0.000447 Nicotinamide adenine dinucleotide phosphate [cytoplasm] + 0.013013 Ammonium [cytoplasm] + 0.000323 nickel [cytoplasm] + 0.017868 phosphatidylethanolamine (dihexadecanoyl, n-C16:0) [cytoplasm] + 0.054154 phosphatidylethanolamine (dihexadec-9enoyl, n-C16:1) [cytoplasm] + 0.185265 L-Phenylalanine [cytoplasm] + 0.000223 Protoheme [cytoplasm] + 0.221055 L-Proline [cytoplasm] + 0.000223 Pyridoxal 5'-phosphate [cytoplasm] + 0.000223 Riboflavin [cytoplasm] + 0.215792 L-Serine [cytoplasm] + 0.000223 Siroheme [cytoplasm] + 0.004338 Sulfate [cytoplasm] + 0.000223 5,6,7,8-Tetrahydrofolate [cytoplasm] + 0.000223 Thiamine diphosphate [cytoplasm] + 0.253687 L-Threonine [cytoplasm] + 0.056843 L-Tryptophan [cytoplasm] + 0.137896 L-Tyrosine [cytoplasm] + 5.5e-05 Undecaprenyl diphosphate [cytoplasm] + 0.144104 UTP [cytoplasm] + 0.423162 L-Valine [cytoplasm] + 0.000341 Zinc [cytoplasm] + 0.019456 KDO(2)-lipid IV(A) [extracellular] + 0.013894 two disacharide linked murein units, pentapeptide crosslinked tetrapeptide (A2pm->D-ala) (middle of chain) [periplasm] + 0.045946 phosphatidylethanolamine (dihexadecanoyl, n-C16:0) [periplasm] + 0.02106 phosphatidylethanolamine (dihexadec-9enoyl, n-C16:1) [periplasm] => 53.95 ADP [cytoplasm] + 53.95 H+ [cytoplasm] + 53.9457 Phosphate [cytoplasm] + 0.773903 Diphosphate [cytoplasm]